PHAs Metabolism in an organism or community that the file does not name
Subsystem of P3_G1 (Mvgnu/glyclact), a genome-scale metabolic model of an organism or community that the file does not name. It holds 5 reactions.
The model file names no subsystems; reactions are grouped by the subsystem or pathway that their identifiers have in BiGG, VMH, KEGG or MetaCyc, so a group may be only a fragment of its pathway.

1. 3 Hydroxyacyl ACPCoA Transacylase
   (R)-3-Hydroxyoctanoyl-[acyl-carrier protein] + CoA <-> Acyl carrier protein + (R)-Hydroxyoctanoyl-CoA  (cytosol)

2. 3 hydroxyacyl Coa dehydratase   3R  3 hydroxyoctanoyl CoA
   (R)-Hydroxyoctanoyl-CoA <-> H2O + Trans-Oct-2-enoyl-CoA  (cytosol)

3. R 3 Hydroxyacid Acyl CoA Synthetase  C101
   3 Hydroxy 4Z decenic acid + ATP + CoA -> 3 Hydroxy 4Z decenoyl CoA + AMP + Diphosphate  (cytosol)

4. 3 hydroxyacyl Coa dehydratase   R  3 hydroxy  4Z  decenyl CoA
   3 Hydroxy 4Z decenoyl CoA <-> 2 trans 4 cis decadienoyl CoA + H2O  (cytosol)

5. R 3 Hydroxyacid Acyl CoA Synthetase  C40
   ATP + (R)-3-Hydroxybutanoate + CoA -> (R)-3-Hydroxybutyryl-CoA + AMP + Diphosphate  (cytosol)